A KEGG organism pathway
Organism: Xylella fastidiosa Temecula1 (Prokaryotes > Bacteria > other Gammaproteobacteria > Xylella) (part 4 of 5)
Genes are placed on KEGG's reference pathway by orthology. The organism may not use every step.

Reaction sequence 58 (genes listed for only part of it):
Step 2: 5,10-Methylenetetrahydrofolate <=> 5,10-Methenyltetrahydrofolate. 5,10-Methylenetetrahydrofolate + NADP+ <=> 5,10-Methenyltetrahydrofolate + NADPH (R01220, EC 1.5.1.5). Catalysed by methylenetetrahydrofolate dehydrogenase (NADP+) / methenyltetrahydrofolate cyclohydrolase: folD (PD_1449).
Step 3: 5,10-Methenyltetrahydrofolate <=> 10-Formyltetrahydrofolate. 5,10-Methenyltetrahydrofolate + H2O <=> 10-Formyltetrahydrofolate + H+ (R01655, EC 3.5.4.9). Catalysed by methylenetetrahydrofolate dehydrogenase (NADP+) / methenyltetrahydrofolate cyclohydrolase: folD.
Step 4: 10-Formyltetrahydrofolate <=> Tetrahydrofolate. Reaction R00943. No gene is listed for this step.

Reaction sequence 59 (genes listed for only part of it):
Step 1: Pyruvate <=> (R)-2-Methylmalate. Reaction R07399. No gene is listed for this step.
Step 2: (R)-2-Methylmalate <=> 2-Methylmaleate. (R)-2-Methylmalate <=> 2-Methylmaleate + H2O (R03896, EC 4.2.1.35). Catalysed by 3-isopropylmalate/(R)-2-methylmalate dehydratase large subunit: leuC; 3-isopropylmalate/(R)-2-methylmalate dehydratase small subunit: leuD.
Step 3: 2-Methylmaleate <=> D-erythro-3-Methylmalate. 2-Methylmaleate + H2O <=> D-erythro-3-Methylmalate (R03898, EC 4.2.1.35). Catalysed by 3-isopropylmalate/(R)-2-methylmalate dehydratase large subunit: leuC; 3-isopropylmalate/(R)-2-methylmalate dehydratase small subunit: leuD.
Step 4: D-erythro-3-Methylmalate <=> 2-Oxobutanoate. 2-Oxobutanoate + CO2 + NADH + H+ <=> D-erythro-3-Methylmalate + NAD+ (R00994, EC 1.1.1.85). Catalysed by 3-isopropylmalate dehydrogenase: leuB.

Reaction sequence 60 (genes listed for only part of it):
Step 1: 5-(2-Hydroxyethyl)-4-methylthiazole <=> 4-Methyl-5-(2-phosphooxyethyl)thiazole. Reaction R04448. No gene is listed for this step.
Step 2: New starting compound: 4-Amino-5-hydroxymethyl-2-methylpyrimidine <=> 4-Amino-2-methyl-5-(phosphooxymethyl)pyrimidine. ATP + 4-Amino-5-hydroxymethyl-2-methylpyrimidine <=> ADP + 4-Amino-2-methyl-5-(phosphooxymethyl)pyrimidine (R03471, EC 2.7.1.49). Catalysed by hydroxymethylpyrimidine/phosphomethylpyrimidine kinase: thiD.
Step 3: 4-Amino-2-methyl-5-(phosphooxymethyl)pyrimidine <=> 4-Amino-5-hydroxymethyl-2-methylpyrimidine diphosphate. Reaction R04509 (thiD), as in step 7 of reaction sequence 54.
Step 4: 4-Amino-5-hydroxymethyl-2-methylpyrimidine diphosphate + 4-Methyl-5-(2-phosphooxyethyl)thiazole <=> Thiamin monophosphate. 4-Amino-5-hydroxymethyl-2-methylpyrimidine diphosphate + 4-Methyl-5-(2-phosphooxyethyl)thiazole <=> Diphosphate + Thiamin monophosphate (R03223, EC 2.5.1.3). Catalysed by thiamine-phosphate pyrophosphorylase: thiE.

Reaction sequence 61 (genes listed for only part of it):
Step 1: 3-Phospho-D-glycerate <=> 3-Phosphonooxypyruvate. 3-Phospho-D-glycerate + NAD+ <=> 3-Phosphonooxypyruvate + NADH + H+ (R01513, EC 1.1.1.95). Catalysed by D-3-phosphoglycerate dehydrogenase / 2-oxoglutarate reductase: serA (PD_1255).
Step 2: 3-Phosphonooxypyruvate <=> O-Phospho-L-serine. O-Phospho-L-serine + 2-Oxoglutarate <=> 3-Phosphonooxypyruvate + L-Glutamate (R04173, EC 2.6.1.52). Catalysed by phosphoserine aminotransferase: serC.
Step 3: O-Phospho-L-serine <=> L-Serine. Reaction R00582. No gene is listed for this step.

Reaction sequence 62 (genes listed for only part of it):
Step 1: Dimethylallyl diphosphate + Isopentenyl diphosphate <=> Geranyl diphosphate. Dimethylallyl diphosphate + Isopentenyl diphosphate <=> Diphosphate + Geranyl diphosphate (R01658, EC 2.5.1.1). Catalysed by farnesyl diphosphate synthase: ispA (PD_1512).
Step 2: Geranyl diphosphate + Isopentenyl diphosphate <=> trans,trans-Farnesyl diphosphate. Geranyl diphosphate + Isopentenyl diphosphate <=> Diphosphate + trans,trans-Farnesyl diphosphate (R02003, EC 2.5.1.10). Catalysed by farnesyl diphosphate synthase: ispA.
Step 3: trans,trans-Farnesyl diphosphate + Isopentenyl diphosphate <=> Geranylgeranyl diphosphate. Reaction R02061. No gene is listed for this step.

Reaction sequence 63 (genes listed for only part of it):
Step 1: Triacylglycerol <=> 1,2-Diacyl-sn-glycerol. Triacylglycerol + H2O <=> 1,2-Diacyl-sn-glycerol + Fatty acid (R02250, EC 3.1.1.3). Catalysed by triacylglycerol lipase: lip (PD_0465).
Step 2: 1,2-Diacyl-sn-glycerol <=> 1-Acylglycerol. 1,2-Diacyl-sn-glycerol + H2O <=> 1-Acylglycerol + Fatty acid (R02687, EC 3.1.1.3). Catalysed by triacylglycerol lipase: lip.
Step 3: 1-Acylglycerol <=> Glycerol. Reaction R01351. No gene is listed for this step.

Reaction sequence 64 (genes listed for only part of it):
Step 1: GMP <=> Guanosine. GMP + H2O <=> Guanosine + Orthophosphate (R01227, EC 3.1.3.5). Catalysed by 5'-nucleotidase: ushA; 5'/3'-nucleotidase: surE.
Step 2: Guanosine <=> Guanine. Guanosine + Orthophosphate <=> Guanine + alpha-D-Ribose 1-phosphate (R02147, EC 2.4.2.1). Catalysed by purine-nucleoside/S-methyl-5'-thioadenosine phosphorylase / adenosine deaminase: PD_1754.
Step 3: Guanine <=> Xanthine. Reaction R01676. No gene is listed for this step.
Step 4: Xanthine <=> Urate. Reaction R02103 or R02107. No gene is listed for this step.

Reaction sequence 65 (genes listed for only part of it):
Step 1: UDP-N-acetyl-alpha-D-glucosamine <=> UDP-N-acetyl-2-amino-2-deoxy-D-glucuronate. UDP-N-acetyl-alpha-D-glucosamine + 2 NAD+ + H2O <=> UDP-N-acetyl-2-amino-2-deoxy-D-glucuronate + 2 NADH + 2 H+ (R00421, EC 1.1.1.136). Catalysed by UDP-N-acetyl-D-glucosamine/UDP-N-acetyl-D-galactosamine dehydrogenase: vipA (PD_0468).
Step 2: UDP-N-acetyl-2-amino-2-deoxy-D-glucuronate <=> UDP-N-acetyl-D-galactosaminuronic acid. Reaction R08706. No gene is listed for this step.
Step 3: From the substrate of step 1: UDP-N-acetyl-alpha-D-glucosamine <=> UDP-N-acetyl-D-galactosamine. Reaction R00418. No gene is listed for this step.
Step 4: UDP-N-acetyl-D-galactosamine <=> UDP-N-acetyl-D-galactosaminuronic acid. UDP-N-acetyl-D-galactosamine + 2 NAD+ + H2O <=> UDP-N-acetyl-D-galactosaminuronic acid + 2 NADH + 2 H+ (R06894, EC 1.1.1.-). Catalysed by UDP-N-acetyl-D-glucosamine/UDP-N-acetyl-D-galactosamine dehydrogenase: vipA.

Further reactions:
  Propenoyl-CoA <=> Propanoyl-CoA. Propanoyl-CoA + NADP+ <=> Propenoyl-CoA + NADPH + H+ (R00919, EC 1.3.1.-). Catalysed by acrylyl-CoA reductase (NADPH): PD_1631.
  Pyruvate <=> Phosphoenolpyruvate. ATP + Pyruvate + H2O <=> AMP + Phosphoenolpyruvate + Orthophosphate (R00199, EC 2.7.9.2). Catalysed by pyruvate, water dikinase: ppsA (PD_0524).
  Acetoacetyl-CoA <=> (R)-3-Hydroxybutanoyl-CoA. (R)-3-Hydroxybutanoyl-CoA + NADP+ <=> Acetoacetyl-CoA + NADPH + H+ (R01977, EC 1.1.1.36). Catalysed by acetoacetyl-CoA reductase: fabG (PD_0262).
  2-Oxoglutarate <=> L-Glutamate. L-Glutamate + NADP+ + H2O <=> 2-Oxoglutarate + Ammonia + NADPH + H+ (R00248, EC 1.4.1.13). Catalysed by glutamate synthase (NADPH) large chain: gltB (PD_2063); glutamate synthase (NADPH) small chain: gltD (PD_2062).
  D-Erythrose 4-phosphate + Glycerone phosphate <=> Sedoheptulose 1,7-bisphosphate. Sedoheptulose 1,7-bisphosphate <=> Glycerone phosphate + D-Erythrose 4-phosphate (R01829, EC 4.1.2.13). Catalysed by fructose-bisphosphate aldolase, class I: fbaB.
  Demethylmenaquinol <=> Menaquinol. Demethylmenaquinol + S-Adenosyl-L-methionine <=> Menaquinol + S-Adenosyl-L-homocysteine (R09736, EC 2.1.1.163). Catalysed by demethylmenaquinone methyltransferase / 2-methoxy-6-polyprenyl-1,4-benzoquinol methylase: ubiE.
  trans-Cinnamate <=> cis-3-(3-Carboxyethenyl)-3,5-cyclohexadiene-1,2-diol. trans-Cinnamate + Oxygen + NADH + H+ <=> cis-3-(3-Carboxyethenyl)-3,5-cyclohexadiene-1,2-diol + NAD+ (R06783, EC 1.14.12.19). Catalysed by 3-phenylpropionate/trans-cinnamate dioxygenase ferredoxin component: bedB (PD_0689).
  Coproporphyrin III <=> Fe-coproporphyrin III. Fe-coproporphyrin III + 2 H+ <=> Coproporphyrin III + Fe2+ (R11329, EC 4.99.1.9). Catalysed by protoporphyrin/coproporphyrin ferrochelatase: hemH.
  L-Leucine <=> 4-Methyl-2-oxopentanoate. L-Leucine + 2-Oxoglutarate <=> 4-Methyl-2-oxopentanoate + L-Glutamate (R01090, EC 2.6.1.42). Catalysed by branched-chain amino acid aminotransferase: ilvE.
  Pyruvate <=> L-Alanine. L-Alanine + 2-Oxoglutarate <=> Pyruvate + L-Glutamate (R00258, EC 2.6.1.2). Catalysed by alanine-synthesizing transaminase: aspC (PD_1411).
  Anthraniloyl-CoA <=> 2-Methylquinolin-4-ol. Anthraniloyl-CoA + 2 Malonyl-CoA <=> 2-Methylquinolin-4-ol + 3 CO2 + 3 CoA (R12049, EC 2.3.1.-). Catalysed by acyl carrier protein: acpP (PD_1502), acpP (PD_1887).
  Indoleglycerol phosphate <=> Indole. Indoleglycerol phosphate <=> Indole + D-Glyceraldehyde 3-phosphate (R02340, EC 4.2.1.20). Catalysed by tryptophan synthase alpha chain: trpA; tryptophan synthase beta chain: trpB.
  Acetate <=> Acetyl-CoA. ATP + Acetate + CoA <=> AMP + Diphosphate + Acetyl-CoA (R00235, EC 6.2.1.1). Catalysed by acetyl-CoA synthetase: acs (PD_1296).
  L-Gulonate <=> L-Gulono-1,4-lactone. L-Gulono-1,4-lactone + H2O <=> L-Gulonate (R02933, EC 3.1.1.17). Catalysed by gluconolactonase: PD_0548.
  5,10-Methylenetetrahydrofolate <=> 5-Methyltetrahydrofolate. 5-Methyltetrahydrofolate + NAD+ <=> 5,10-Methylenetetrahydrofolate + NADH + H+ (R07168, EC 1.5.1.54). Catalysed by methylenetetrahydrofolate reductase (NADH): metF (PD_0413).
  Thiamin monophosphate <=> Thiamine. Thiamin monophosphate + H2O <=> Thiamine + Orthophosphate (R02135, EC 3.1.3.1, 3.1.3.100). Catalysed by alkaline phosphatase: phoA; ribosome biogenesis GTPase / thiamine phosphate phosphatase: PD_1585.
  L-Threonine <=> 2-Oxobutanoate. L-Threonine <=> 2-Oxobutanoate + Ammonia (R00996, EC 4.3.1.19). Catalysed by threonine dehydratase: tdcB (PD_1046).
  (Gal)1 (GlcNAc)2 (S)1 <=> (Gal)1 (GlcNAc)1 (S)1. G13074 + H2O <=> G01391 + N-Acetyl-D-glucosamine (R07809, EC 3.2.1.52). Catalysed by hexosaminidase: nahA (PD_1827).
  (Gal)1 (GlcNAc)2 (S)2 <=> (Gal)1 (GlcNAc)1 (S)1. G13073 + H2O <=> G01391 + N-Acetyl-D-glucosamine 6-sulfate (R07810, EC 3.2.1.52). Catalysed by hexosaminidase: nahA.
  7,8-Dihydroneopterin 3'-triphosphate <=> 6-Pyruvoyltetrahydropterin. 7,8-Dihydroneopterin 3'-triphosphate <=> 6-Pyruvoyltetrahydropterin + Triphosphate (R04286, EC 4.2.3.12). Catalysed by 6-pyruvoyltetrahydropterin/6-carboxytetrahydropterin synthase: ygcM.
  Ammonia <=> L-Glutamine. ATP + L-Glutamate + Ammonia <=> ADP + Orthophosphate + L-Glutamine (R00253, EC 6.3.1.2). Catalysed by glutamine synthetase: glnA (PD_1026).
  (2R)-3-Sulfolactate <=> 3-Sulfopyruvate. (2R)-3-Sulfolactate + NAD+ <=> 3-Sulfopyruvate + NADH + H+ (R07136, EC 1.1.1.37). Catalysed by malate dehydrogenase: mdh.
  N-Acetylornithine <=> L-Ornithine. N-Acetylornithine + H2O <=> Acetate + L-Ornithine (R00669, EC 3.5.1.16). Catalysed by acetylornithine deacetylase: argE.
  L-Arginine <=> L-Ornithine + Urea. L-Arginine + H2O <=> L-Ornithine + Urea (R00551, EC 3.5.3.1). Catalysed by arginase: rocF (PD_0517).
  1-Dephospho-KDO2-lipid A <=> 1-PEtN-KDO2-lipid A. Phosphatidylethanolamine + 1-Dephospho-KDO2-lipid A <=> Diacylglycerol + 1-PEtN-KDO2-lipid A (R12202, EC 2.7.8.43). Catalysed by lipid A ethanolaminephosphotransferase: yjdB (PD_1689).
  L-Serine <=> Pyruvate. L-Serine <=> Pyruvate + Ammonia (R00220, EC 4.3.1.19). Catalysed by threonine dehydratase: tdcB.
  8-Amino-7-(carboxyamino)nonanoate <=> Dethiobiotin. 8-Amino-7-(carboxyamino)nonanoate + ATP <=> Dethiobiotin + ADP + Orthophosphate (R12934, EC 6.3.3.3). Catalysed by dethiobiotin synthetase: bioD.
  1D-myo-Inositol 3-phosphate <=> myo-Inositol. 1D-myo-Inositol 3-phosphate + H2O <=> myo-Inositol + Orthophosphate (R01187, EC 3.1.3.25). Catalysed by myo-inositol-1(or 4)-monophosphatase: suhB (PD_1493).
  L-Arginine <=> Agmatine. L-Arginine <=> Agmatine + CO2 (R00566, EC 4.1.1.19). Catalysed by arginine decarboxylase: speA (PD_0113).
  (S)-Malate <=> Pyruvate + CO2. (S)-Malate + NADP+ <=> Pyruvate + CO2 + NADPH + H+ (R00216, EC 1.1.1.40). Catalysed by malate dehydrogenase (oxaloacetate-decarboxylating)(NADP+): maeB (PD_0272).
  sn-Glycerol 3-phosphate <=> 1-Acyl-sn-glycerol 3-phosphate. sn-Glycerol 3-phosphate + Acyl-CoA <=> 1-Acyl-sn-glycerol 3-phosphate + CoA (R00851, EC 2.3.1.15). Catalysed by glycerol-3-phosphate O-acyltransferase: plsB (PD_0316).
  (S)-1-Pyrroline-5-carboxylate <=> L-Proline. L-Proline + NAD+ <=> (S)-1-Pyrroline-5-carboxylate + NADH + H+ (R01248, EC 1.5.1.2). Catalysed by pyrroline-5-carboxylate reductase: proC.
  Prephenate <=> L-Arogenate. Oxaloacetate + L-Arogenate <=> L-Aspartate + Prephenate (R01731, EC 2.6.1.57). Catalysed by aromatic-amino-acid transaminase: tyrB.
  Pectate <=> Digalacturonate. Pectate + H2O <=> Digalacturonate + Pectate (R02360, EC 3.2.1.15). Catalysed by polygalacturonase: pglA (PD_1485).
  L-Arogenate <=> L-Phenylalanine. L-Arogenate <=> L-Phenylalanine + H2O + CO2 (R00691, EC 4.2.1.51). Catalysed by chorismate mutase / prephenate dehydratase: pheA.
  UDP-glucuronate <=> UDP-D-xylose. UDP-glucuronate <=> UDP-D-xylose + CO2 (R01384, EC 4.1.1.35). Catalysed by UDP-glucuronate decarboxylase: rfbB (PD_1543).
  O-Acetyl-L-serine + Hydrogen sulfide <=> L-Cysteine. O-Acetyl-L-serine + Hydrogen sulfide <=> L-Cysteine + Acetate (R00897, EC 2.5.1.47). Catalysed by cysteine synthase: cysK (PD_0098), cysK (PD_1841).
  D-Glucose 1-phosphate <=> D-Glucose 6-phosphate (R08639, EC 5.4.2.2). Catalysed by phosphomannomutase / phosphoglucomutase: algC, xanA.
  Hexadecanoic acid <=> Palmitoyl-CoA. ATP + Hexadecanoic acid + CoA <=> AMP + Palmitoyl-CoA + Diphosphate (R01280, EC 6.2.1.3). Catalysed by long-chain-fatty-acid---CoA ligase: rpfB (PD_0233).
  Ubiquinone + NADH + H+ => Ubiquinol + NAD+. Ubiquinone + NADH + H+ + 4 H+ <=> Ubiquinol + NAD+ + 4 H+ (R11945, EC 7.1.1.2). Catalysed by NADH-quinone oxidoreductase subunit A: nuoA (PD_0248); NADH-quinone oxidoreductase subunit B: nuoB (PD_0249); NADH-quinone oxidoreductase subunit C: nuoC (PD_0250); NADH-quinone oxidoreductase subunit D: nuoD (PD_0251); NADH-quinone oxidoreductase subunit E: nuoE (PD_0252); NADH-quinone oxidoreductase subunit F: nuoF (PD_0253); NADH-quinone oxidoreductase subunit G: nuoG (PD_0254); NADH-quinone oxidoreductase subunit H: nuoH (PD_0255); NADH-quinone oxidoreductase subunit I: nuoI (PD_0256); NADH-quinone oxidoreductase subunit J: nuoJ (PD_0257); NADH-quinone oxidoreductase subunit K: nuoK (PD_0258); NADH-quinone oxidoreductase subunit L: nuoL (PD_0259); NADH-quinone oxidoreductase subunit M: nuoM (PD_0260); NADH-quinone oxidoreductase subunit N: nuoN (PD_0261).
  D-Ribose 5-phosphate <=> 5-Phospho-alpha-D-ribose 1-diphosphate. ATP + D-Ribose 5-phosphate <=> AMP + 5-Phospho-alpha-D-ribose 1-diphosphate (R01049, EC 2.7.6.1). Catalysed by ribose-phosphate pyrophosphokinase: prsA (PD_2016).
  2-Oxoadipate <=> Glutaryl-CoA. 2-Oxoadipate + CoA + NAD+ <=> Glutaryl-CoA + CO2 + NADH + H+ (R01933, EC 1.2.1.-). Catalysed by dihydrolipoyl dehydrogenase: lpd, lpdA; 2-oxoglutarate dehydrogenase E2 component (dihydrolipoamide succinyltransferase): sucB.
  Malonyl-[acyl-carrier protein] + Hexadecanoyl-[acp] <=> 3-Oxostearoyl-[acp]. Hexadecanoyl-[acp] + Malonyl-[acyl-carrier protein] <=> 3-Oxostearoyl-[acp] + Acyl-carrier protein + CO2 (R07762, EC 2.3.1.179, 2.3.1.41). Catalysed by 3-oxoacyl-[acyl-carrier-protein] synthase I: fabB; 3-oxoacyl-[acyl-carrier-protein] synthase II: fabB.
  3-Oxostearoyl-[acp] <=> (3R)-3-Hydroxyoctadecanoyl-[acyl-carrier protein]. 3-Oxostearoyl-[acp] + NADPH + H+ <=> (3R)-3-Hydroxyoctadecanoyl-[acyl-carrier protein] + NADP+ (R07763, EC 1.1.1.100). Catalysed by 3-oxoacyl-[acyl-carrier protein] reductase: fabG.
  (3R)-3-Hydroxyoctadecanoyl-[acyl-carrier protein] <=> (2E)-Octadecenoyl-[acp]. (3R)-3-Hydroxyoctadecanoyl-[acyl-carrier protein] <=> (2E)-Octadecenoyl-[acp] + H2O (R07764, EC 2.3.1.-, 4.2.1.-). Catalysed by 3-hydroxyacyl-[acyl-carrier-protein] dehydratase: fabZ, PD_1885.
  CoA <=> Acyl-carrier protein. CoA + Apo-[acyl-carrier protein] <=> Adenosine 3',5'-bisphosphate + Acyl-carrier protein (R01625, EC 2.7.8.-). Catalysed by 4'-phosphopantetheinyl transferase: hetI (PD_0863).
  Pantetheine 4'-phosphate <=> Dephospho-CoA. Dephospho-CoA + H2O <=> Pantetheine 4'-phosphate + AMP (R03036, EC 3.6.1.9). Catalysed by nucleoside triphosphate diphosphatase: PD_0152.
  Crotonoyl-CoA <=> Butanoyl-CoA. Butanoyl-CoA + NAD+ <=> Crotonoyl-CoA + NADH + H+ (R01171, EC 1.3.1.44). Catalysed by enoyl-[acyl-carrier protein] reductase / trans-2-enoyl-CoA reductase (NAD+): PD_1032.
  L-Glutamate <=> L-Glutamine. L-Glutamine + H2O <=> L-Glutamate + Ammonia (R00256, EC 6.3.5.5). Catalysed by carbamoyl-phosphate synthase large subunit: carB; carbamoyl-phosphate synthase small subunit: carA.
  2-Oxoglutaramate <=> 2-Oxoglutarate. 2-Oxoglutaramate + H2O <=> 2-Oxoglutarate + Ammonia (R00269, EC 3.5.1.3). Catalysed by omega-amidase: PD_1473.
  2-Oxoglutarate <=> L-Glutamate. 2 L-Glutamate + NADP+ <=> L-Glutamine + 2-Oxoglutarate + NADPH + H+ (R00114, EC 1.4.1.13). Catalysed by glutamate synthase (NADPH) large chain: gltB; glutamate synthase (NADPH) small chain: gltD.
  2-Oxoglutarate <=> L-Glutamate. L-Glutamate + NAD+ + H2O <=> 2-Oxoglutarate + Ammonia + NADH + H+ (R00243, EC 1.4.1.2). Catalysed by glutamate dehydrogenase: gdhA (PD_0785).
  Acetate <=> Acetyl adenylate. ATP + Acetate <=> Diphosphate + Acetyl adenylate (R00316, EC 6.2.1.1). Catalysed by acetyl-CoA synthetase: acs.
  Acetyl adenylate <=> Acetyl-CoA. Acetyl adenylate + CoA <=> AMP + Acetyl-CoA (R00236, EC 6.2.1.1). Catalysed by acetyl-CoA synthetase: acs.
  Pyruvate <=> Acetyl-CoA. Pyruvate + CoA + NAD+ <=> Acetyl-CoA + CO2 + NADH + H+ (R00209, EC 1.2.1.104). Catalysed by pyruvate dehydrogenase E1 component: aceE (PD_1505); dihydrolipoyl dehydrogenase: lpd, lpdA; pyruvate dehydrogenase E2 component (dihydrolipoyllysine-residue acetyltransferase): pdhB (PD_1809).
  Pyruvate <=> L-Cysteine. L-Cysteine + H2O <=> Hydrogen sulfide + Pyruvate + Ammonia (R00782, EC 4.4.1.28). Catalysed by L-cysteine desulfidase: cysK.
  D-Alanine <=> D-Alanyl-D-alanine. ATP + 2 D-Alanine <=> ADP + Orthophosphate + D-Alanyl-D-alanine (R01150, EC 6.3.2.4). Catalysed by D-alanine-D-alanine ligase: ddlB (PD_1864).
  Phosphoenolpyruvate <=> Pyruvate. Nucleoside triphosphate + Pyruvate <=> NDP + Phosphoenolpyruvate (R02320, EC 2.7.1.40). Catalysed by pyruvate kinase: pykA.
  Oxaloacetate <=> L-Aspartate. L-Aspartate + H2O + Oxygen <=> Oxaloacetate + Ammonia + Hydrogen peroxide (R00357, EC 1.4.3.16). Catalysed by L-aspartate oxidase: nadB.
  2-Oxoglutarate <=> Succinyl-CoA. 2-Oxoglutarate + CoA + NAD+ <=> Succinyl-CoA + CO2 + NADH + H+ (R08549, EC 1.2.1.105). Catalysed by 2-oxoglutarate dehydrogenase E1 component: odhA; dihydrolipoyl dehydrogenase: lpd, lpdA; 2-oxoglutarate dehydrogenase E2 component (dihydrolipoamide succinyltransferase): sucB.
  5'-Methylthioadenosine <=> 5'-S-Methyl-5'-thioinosine. 5'-Methylthioadenosine + H2O <=> 5'-S-Methyl-5'-thioinosine + Ammonia (R09660, EC 3.5.4.31). Catalysed by 5-methylthioadenosine/S-adenosylhomocysteine deaminase: PD_1489.
  5'-S-Methyl-5'-thioinosine <=> S-Methyl-5-thio-D-ribose 1-phosphate. 5'-S-Methyl-5'-thioinosine + Orthophosphate <=> Hypoxanthine + S-Methyl-5-thio-D-ribose 1-phosphate (R09668, EC 2.4.2.44). Catalysed by 5'-methylthioinosine phosphorylase: deoD (PD_1381).
  D-Phenylalanine <=> Phenylpyruvate. D-Phenylalanine + H2O + Quinone <=> Phenylpyruvate + Ammonia + Hydroquinone (R01374, EC 1.4.5.1). Catalysed by D-amino-acid dehydrogenase: dadA (PD_1824).
  L-Phenylalanine <=> 2-Phenylacetamide. L-Phenylalanine + Oxygen <=> 2-Phenylacetamide + CO2 (R00698, EC 1.11.1.21). Catalysed by catalase-peroxidase: cpeB (PD_1278).
  Mandelonitrile <=> Prunasin. Prunasin + H2O <=> Mandelonitrile + D-Glucose (R02558, EC 3.2.1.21). Catalysed by beta-glucosidase: bglX (PD_1640), xylA (PD_1829).
  Prunasin <=> Amygdalin. Prunasin + D-Glucose <=> Amygdalin + H2O (R02985, EC 3.2.1.21). Catalysed by beta-glucosidase: bglX, xylA.
  Quercetin <=> Isoquercitrin. Isoquercitrin + H2O <=> Quercetin + beta-D-Glucose (R13065, EC 3.2.1.21). Catalysed by beta-glucosidase: bglX, xylA.
  4-Coumaryl alcohol <=> p-Hydroxyphenyl lignin (R04007, EC 1.11.1.21). Catalysed by catalase-peroxidase: cpeB.
  Coniferyl alcohol <=> Guaiacyl lignin (R02596, EC 1.11.1.21). Catalysed by catalase-peroxidase: cpeB.
  Sinapyl alcohol <=> Syringyl lignin (R03919, EC 1.11.1.21). Catalysed by catalase-peroxidase: cpeB.
  Itaconate <=> Itaconyl-CoA. ATP + Itaconate + CoA <=> ADP + Orthophosphate + Itaconyl-CoA (R02404, EC 6.2.1.5). Catalysed by succinyl-CoA synthetase alpha subunit: sucD; succinyl-CoA synthetase beta subunit: sucC.
  D-Fructose 6-phosphate <=> D-Fructose 1,6-bisphosphate. Diphosphate + D-Fructose 6-phosphate <=> Orthophosphate + D-Fructose 1,6-bisphosphate (R00764, EC 2.7.1.90). Catalysed by ATP-dependent phosphofructokinase / diphosphate-dependent phosphofructokinase: pfkA.
  GTP <=> GMP. GTP + H2O <=> GMP + Diphosphate (R00426, EC 3.6.1.9). Catalysed by nucleoside triphosphate diphosphatase: PD_0152.
  GTP <=> Guanosine 3'-diphosphate 5'-triphosphate. ATP + GTP <=> AMP + Guanosine 3'-diphosphate 5'-triphosphate (R00429, EC 2.7.6.5). Catalysed by GTP pyrophosphokinase: relA (PD_0563); GTP diphosphokinase / guanosine-3',5'-bis(diphosphate) 3'-diphosphatase: spoT (PD_1707).
  Guanosine 3'-diphosphate 5'-triphosphate <=> Guanosine 3',5'-bis(diphosphate). Guanosine 3'-diphosphate 5'-triphosphate + H2O <=> Guanosine 3',5'-bis(diphosphate) + Orthophosphate (R03409, EC 3.6.1.11, 3.6.1.40). Catalysed by exopolyphosphatase / guanosine-5'-triphosphate,3'-diphosphate pyrophosphatase: ppx (PD_1967).
  Guanosine 3',5'-bis(diphosphate) <=> GDP. Guanosine 3',5'-bis(diphosphate) + H2O <=> GDP + Diphosphate (R00336, EC 3.1.7.2). Catalysed by GTP diphosphokinase / guanosine-3',5'-bis(diphosphate) 3'-diphosphatase: spoT.
  GDP <=> GTP. GTP + Pyruvate <=> GDP + Phosphoenolpyruvate (R00430, EC 2.7.1.40). Catalysed by pyruvate kinase: pykA.
  Guanine <=> GMP. GMP + Diphosphate <=> Guanine + 5-Phospho-alpha-D-ribose 1-diphosphate (R01229, EC 2.4.2.8). Catalysed by hypoxanthine phosphoribosyltransferase: hpt (PD_1382).
  Xanthine <=> Xanthosine 5'-phosphate. Xanthosine 5'-phosphate + Diphosphate <=> Xanthine + 5-Phospho-alpha-D-ribose 1-diphosphate (R02142, EC 2.4.2.8). Catalysed by hypoxanthine phosphoribosyltransferase: hpt.
  Xanthosine 5'-phosphate <=> Xanthosine. Xanthosine 5'-phosphate + H2O <=> Xanthosine + Orthophosphate (R02719, EC 3.1.3.5). Catalysed by 5'-nucleotidase: ushA; 5'/3'-nucleotidase: surE.
  dGTP <=> dGMP. dGTP + H2O <=> dGMP + Diphosphate (R01855, EC 3.6.1.-). Catalysed by XTP/dITP diphosphohydrolase: PD_0723.
  Deoxyguanosine <=> dGMP. dGMP + H2O <=> Deoxyguanosine + Orthophosphate (R01968, EC 3.1.3.5). Catalysed by 5'-nucleotidase: ushA; 5'/3'-nucleotidase: surE.
  Dihydrofolate <=> Folate. Dihydrofolate + NAD+ <=> Folate + NADH + H+ (R02235, EC 1.5.1.3). Catalysed by dihydrofolate reductase: folA.
  Folate <=> Tetrahydrofolate. Tetrahydrofolate + 2 NAD+ <=> Folate + 2 NADH + 2 H+ (R00937, EC 1.5.1.3). Catalysed by dihydrofolate reductase: folA.
  Tetrahydrofolate <=> 10-Formyltetrahydrofolate. 10-Formyltetrahydrofolate + H2O <=> Formate + Tetrahydrofolate (R00944, EC 3.5.1.10). Catalysed by formyltetrahydrofolate deformylase: purU (PD_1036).
  Folinic acid <=> 5,10-Methenyltetrahydrofolate. ATP + Folinic acid + H+ <=> ADP + Orthophosphate + 5,10-Methenyltetrahydrofolate (R02301, EC 6.3.3.2). Catalysed by 5-formyltetrahydrofolate cyclo-ligase: PD_0799.
  Tetrahydrofolate <=> 10-Formyltetrahydrofolate. L-Methionyl-tRNA + 10-Formyltetrahydrofolate <=> Tetrahydrofolate + N-Formylmethionyl-tRNA (R03940, EC 2.1.2.9). Catalysed by methionyl-tRNA formyltransferase: fmt (PD_1762).
  Tetrahydrofolate <=> 5,10-Methenyltetrahydrofolate. 5'-Phosphoribosylglycinamide + 5,10-Methenyltetrahydrofolate + H2O <=> 5'-Phosphoribosyl-N-formylglycinamide + Tetrahydrofolate (R04326, EC 2.1.2.2). Catalysed by phosphoribosylglycinamide formyltransferase 1: purN.
  Folate <=> Tetrahydrofolate. Tetrahydrofolate + 2 NADP+ <=> Folate + 2 NADPH + 2 H+ (R00940, EC 1.5.1.3). Catalysed by dihydrofolate reductase: folA.
  Dihydrofolate <=> Folate. Dihydrofolate + NADP+ <=> Folate + NADPH + H+ (R02236, EC 1.5.1.3). Catalysed by dihydrofolate reductase: folA.
  P1,P4-Bis(5'-adenosyl)tetraphosphate <=> ADP. P1,P4-Bis(5'-adenosyl)tetraphosphate + H2O <=> 2 ADP (R00125, EC 3.6.1.41). Catalysed by bis(5'-nucleosyl)-tetraphosphatase (symmetrical): apaH (PD_1210).
  AMP <=> Adenine. AMP + H2O <=> Adenine + D-Ribose 5-phosphate (R00182, EC 3.2.2.4). Catalysed by pyrimidine/purine-5'-nucleotide nucleosidase: PD_1616.
  Adenosine <=> Adenine. Adenosine + Orthophosphate <=> Adenine + alpha-D-Ribose 1-phosphate (R01561, EC 2.4.2.1). Catalysed by purine-nucleoside/S-methyl-5'-thioadenosine phosphorylase / adenosine deaminase: PD_1754.
  ATP <=> AMP. ATP + H2O <=> AMP + Diphosphate (R00087, EC 3.6.1.9). Catalysed by nucleoside triphosphate diphosphatase: PD_0152.
  dATP <=> dADP. dATP + Pyruvate <=> dADP + Phosphoenolpyruvate (R01138, EC 2.7.1.40). Catalysed by pyruvate kinase: pykA.
  dADP <=> dAMP. ATP + dAMP <=> ADP + dADP (R01547, EC 2.7.4.3). Catalysed by adenylate kinase: adk.
  dAMP <=> Deoxyadenosine. dAMP + H2O <=> Deoxyadenosine + Orthophosphate (R02088, EC 3.1.3.5). Catalysed by 5'-nucleotidase: ushA; 5'/3'-nucleotidase: surE.
  L-Methionine <=> L-Methionine S-oxide. L-Methionine + Thioredoxin disulfide + H2O <=> L-Methionine S-oxide + Thioredoxin (R02025, EC 1.8.4.14). Catalysed by L-methionine (R)-S-oxide reductase: PD_0506.
  IMP <=> Hypoxanthine. IMP + Diphosphate <=> Hypoxanthine + 5-Phospho-alpha-D-ribose 1-diphosphate (R01132, EC 2.4.2.8). Catalysed by hypoxanthine phosphoribosyltransferase: hpt.
  Dimethylallyl diphosphate <=> tRNA containing 6-isopentenyladenosine. Dimethylallyl diphosphate + tRNA adenine <=> Diphosphate + tRNA containing 6-isopentenyladenosine (R01122, EC 2.5.1.75). Catalysed by tRNA dimethylallyltransferase: miaA (PD_0067).
  3-Methyl-2-oxobutanoic acid <=> L-Valine. L-Valine + Pyruvate <=> 3-Methyl-2-oxobutanoic acid + L-Alanine (R01215, EC 2.6.1.66). Catalysed by alanine-synthesizing transaminase: aspC.
  D-Fructose <=> D-Fructose 6-phosphate. ATP + D-Fructose <=> ADP + D-Fructose 6-phosphate (R00760, EC 2.7.1.4). Catalysed by fructokinase: PD_1163.
  D-Fructose 1-phosphate <=> Glycerone phosphate. D-Fructose 1-phosphate <=> Glycerone phosphate + D-Glyceraldehyde (R02568, EC 4.1.2.13). Catalysed by fructose-bisphosphate aldolase, class I: fbaB.
  D-Mannose <=> D-Mannose 6-phosphate. Protein N(pi)-phospho-L-histidine + D-Mannose <=> Protein histidine + D-Mannose 6-phosphate (R02630, EC 2.7.1.191). Catalysed by mannose PTS system EIIA component: PD_0633.
  beta-D-Glucose <=> beta-D-Glucose 6-phosphate. ATP + beta-D-Glucose <=> ADP + beta-D-Glucose 6-phosphate (R01600, EC 2.7.1.2). Catalysed by glucokinase: glk.
  CTP <=> CMP. CTP + H2O <=> CMP + Diphosphate (R00515, EC 3.6.1.9, 3.6.1.-). Catalysed by nucleoside triphosphate diphosphatase: PD_0152; nucleoside triphosphate pyrophosphatase: maf (PD_0415).
  CMP <=> Cytosine. CMP + H2O <=> Cytosine + D-Ribose 5-phosphate (R00510, EC 3.2.2.10). Catalysed by pyrimidine/purine-5'-nucleotide nucleosidase: PD_1616.
  CMP <=> Cytidine. CMP + H2O <=> Cytidine + Orthophosphate (R00511, EC 3.1.3.5). Catalysed by 5'-nucleotidase: ushA; 5'/3'-nucleotidase: surE.
  CDP <=> CMP. ATP + CMP <=> ADP + CDP (R00512, EC 2.7.4.25). Catalysed by CMP/dCMP kinase: cmk (PD_1457).
  dCTP <=> dUTP. dCTP + H2O <=> dUTP + Ammonia (R02325, EC 3.5.4.13). Catalysed by dCTP deaminase: dcd (PD_1895).
  dUDP <=> dUMP. ATP + dUMP <=> ADP + dUDP (R02098, EC 2.7.4.9). Catalysed by dTMP kinase: tmk.
  L-Serine <=> L-Cysteine. L-Serine + Hydrogen sulfide <=> L-Cysteine + H2O (R00891, EC 4.2.1.22). Catalysed by cystathionine beta-synthase: cysM.
  L-Serine <=> 5,10-Methylenetetrahydromethanopterin. L-Serine + 5,6,7,8-Tetrahydromethanopterin <=> 5,10-Methylenetetrahydromethanopterin + Glycine + H2O (R09099, EC 2.1.2.1). Catalysed by glycine hydroxymethyltransferase: glyA.
  N-Acetyl-D-glucosamine <=> N-Acetyl-alpha-D-glucosamine 1-phosphate. N-Acetyl-D-glucosamine + ATP <=> N-Acetyl-alpha-D-glucosamine 1-phosphate + ADP (R08968, EC 2.7.1.162, 2.7.1.-). Catalysed by N-acetylmuramate 1-kinase: PD_1559.
  Chitobiose <=> N-Acetyl-D-glucosamine. Chitobiose + H2O <=> 2 N-Acetyl-D-glucosamine (R00022, EC 3.2.1.52). Catalysed by beta-N-acetylhexosaminidase: exoII (PD_1383); hexosaminidase: nahA.
  Uroporphyrinogen I <=> Coproporphyrinogen I. Uroporphyrinogen I <=> Coproporphyrinogen I + 4 CO2 (R04972, EC 4.1.1.37). Catalysed by uroporphyrinogen decarboxylase: hemE.
  Heme <=> Heme O. Heme + H2O + trans,trans-Farnesyl diphosphate <=> Heme O + Diphosphate (R07411, EC 2.5.1.141). Catalysed by heme o synthase: cyoE (PD_0600).
  Heme O <=> Heme A. Heme O + H2O + 2 Acceptor <=> Heme A + 2 Reduced acceptor (R07412, EC 1.17.99.9). Catalysed by heme a synthase: ctaA (PD_0599).
  Hydroxyproline <=> L-1-Pyrroline-3-hydroxy-5-carboxylate. Hydroxyproline + NAD+ <=> L-1-Pyrroline-3-hydroxy-5-carboxylate + NADH + H+ (R03291, EC 1.5.1.2). Catalysed by pyrroline-5-carboxylate reductase: proC.
  Hydroxyproline <=> L-1-Pyrroline-3-hydroxy-5-carboxylate. Hydroxyproline + NADP+ <=> L-1-Pyrroline-3-hydroxy-5-carboxylate + NADPH + H+ (R03293, EC 1.5.1.2). Catalysed by pyrroline-5-carboxylate reductase: proC.
  alpha-D-Ribose 1-phosphate <=> D-Ribose 5-phosphate (R01057, EC 5.4.2.2). Catalysed by phosphomannomutase / phosphoglucomutase: algC, xanA.
  UMP <=> UTP. UTP + H2O <=> UMP + Diphosphate (R00662, EC 3.6.1.9, 3.6.1.-). Catalysed by nucleoside triphosphate diphosphatase: PD_0152; nucleoside triphosphate pyrophosphatase: maf.
  UMP <=> Uridine. UMP + H2O <=> Uridine + Orthophosphate (R00963, EC 3.1.3.5). Catalysed by 5'-nucleotidase: ushA; 5'/3'-nucleotidase: surE.
  UMP <=> Uracil. UMP + H2O <=> Uracil + D-Ribose 5-phosphate (R12955, EC 3.2.2.10). Catalysed by pyrimidine/purine-5'-nucleotide nucleosidase: PD_1616.
  Thiamin diphosphate <=> Thiamin monophosphate. Thiamin diphosphate + H2O <=> Thiamin monophosphate + Orthophosphate (R00615, EC 3.6.1.-). Catalysed by ribosome biogenesis GTPase / thiamine phosphate phosphatase: PD_1585.
  Thiamin diphosphate <=> Thiamin triphosphate. Thiamin diphosphate + ADP <=> Thiamin triphosphate + AMP (R11319, EC 2.7.4.3). Catalysed by adenylate kinase: adk.
  Inositol 1-phosphate <=> myo-Inositol. Inositol 1-phosphate + H2O <=> myo-Inositol + Orthophosphate (R01185, EC 3.1.3.25). Catalysed by myo-inositol-1(or 4)-monophosphatase: suhB.
  Menaquinone <=> Menaquinol. Menaquinone + H+ + NADH <=> Menaquinol + NAD+ (R02964, EC 1.6.5.2). Catalysed by NAD(P)H dehydrogenase (quinone): wrbA (PD_0392), wrbA (PD_0422); NAD(P)H dehydrogenase (quinone): PD_0200.
  2-Polyprenyl-6-methoxyphenol <=> 2-Polyprenyl-6-methoxy-1,4-benzoquinone. 2-Polyprenyl-6-methoxyphenol + Oxygen <=> 2-Polyprenyl-6-methoxy-1,4-benzoquinone + H2O (R08773, EC 1.14.13.-). Catalysed by 2-octaprenyl-6-methoxyphenol hydroxylase: ubiH.
  2-Polyprenyl-6-methoxy-1,4-benzoquinone <=> 2-Polyprenyl-3-methyl-6-methoxy-1,4-benzoquinone. 2-Polyprenyl-6-methoxy-1,4-benzoquinone + S-Adenosyl-L-methionine <=> 2-Polyprenyl-3-methyl-6-methoxy-1,4-benzoquinone + S-Adenosyl-L-homocysteine (R08774). Catalysed by demethylmenaquinone methyltransferase / 2-methoxy-6-polyprenyl-1,4-benzoquinol methylase: ubiE.

This pathway is Metabolic pathways - Xylella fastidiosa Temecula1.
KEGG pathway xft01100
